One subsystem of Yersinia pestis Pestoides F SEED model (ModelSEED/ProjectNotebooks), a genome-scale metabolic model of Yersinia pestis Pestoides F: 6 reactions and 9 genes.

1. Deoxyguanosine:orthophosphate ribosyltransferase, EC 2.4.2.1
   Phosphate + H+ + Deoxyguanosine <=> Guanine + deoxyribose-1-phosphate  (cytosol)
   Genes: peg.3143

2. Deoxyadenosine:orthophosphate ribosyltransferase, EC 2.4.2.1
   Phosphate + H+ + Deoxyadenosine <=> Adenine + deoxyribose-1-phosphate  (cytosol)
   Genes: peg.3143

3. 2-Deoxy-D-ribose 1-phosphate 1,5-phosphomutase, EC 5.4.2.7
   deoxyribose-1-phosphate <=> deoxyribose-5-phosphate  (cytosol)
   Genes: peg.3144

4. 2-Deoxy-D-ribose-5-phosphate acetaldehyde-lyase, EC 4.1.2.4
   deoxyribose-5-phosphate <=> Acetaldehyde + Glyceraldehyde3-phosphate  (cytosol)
   Genes: peg.2384 or peg.3146 or peg.404

5. Deoxyribokinase, EC 2.7.1.15
   ADP + deoxyribose-5-phosphate <=> ATP + Thyminose  (cytosol)
   Genes: peg.1390 or (peg.3817 and peg.3818) or peg.403

6. D-Ribose 1,5-phosphomutase, EC 5.4.2.2
   Ribose 1-phosphate <=> ribose-5-phosphate  (cytosol)
   Genes: peg.3144

Subsystem: Deoxyribose and Deoxynucleoside Catabolism